Pathway: Biosynthesis of secondary metabolites - Nocardiopsis dassonvillei (part 1 of 3)
KEGG pathway nda01110
Organism: Nocardiopsis dassonvillei (Prokaryotes > Bacteria > Actinomycetota > Nocardiopsis)
Genes are placed on KEGG's reference pathway by orthology. The organism may not use every step.
Class: Pathway map

[Valine/isoleucine biosynthesis, pyruvate => valine / 2-oxobutanoate => isoleucine (module M00019, complete in this genome)]
(1) Pyruvate <=> (S)-2-Acetolactate. (S)-2-Acetolactate + CO2 <=> 2 Pyruvate (R00226, EC 2.2.1.6). Catalysed by acetolactate synthase I/II/III large subunit: Ndas_0171, Ndas_0915; acetolactate synthase I/III small subunit: Ndas_0172.
(2) (S)-2-Acetolactate <=> 3-Hydroxy-3-methyl-2-oxobutanoic acid (R05071, EC 1.1.1.86). Catalysed by ketol-acid reductoisomerase: Ndas_0173.
(3) 3-Hydroxy-3-methyl-2-oxobutanoic acid <=> (R)-2,3-Dihydroxy-3-methylbutanoate. (R)-2,3-Dihydroxy-3-methylbutanoate + NADP+ <=> 3-Hydroxy-3-methyl-2-oxobutanoic acid + NADPH + H+ (R04440, EC 1.1.1.86). Catalysed by ketol-acid reductoisomerase: Ndas_0173.
  Alternative to steps 2-3: (S)-2-Acetolactate => (R)-2,3-Dihydroxy-3-methylbutanoate. (R)-2,3-Dihydroxy-3-methylbutanoate + NADP+ <=> (S)-2-Acetolactate + NADPH + H+ (R04439, EC 1.1.1.86). Catalysed by ketol-acid reductoisomerase: Ndas_0173.
(4) (R)-2,3-Dihydroxy-3-methylbutanoate <=> 3-Methyl-2-oxobutanoic acid. (R)-2,3-Dihydroxy-3-methylbutanoate <=> 3-Methyl-2-oxobutanoic acid + H2O (R04441, EC 4.2.1.9). Catalysed by dihydroxy-acid dehydratase: Ndas_3418.
(5) 3-Methyl-2-oxobutanoic acid <=> L-Valine. L-Valine + 2-Oxoglutarate <=> 3-Methyl-2-oxobutanoic acid + L-Glutamate (R01214, EC 2.6.1.42). Catalysed by branched-chain amino acid aminotransferase: Ndas_0176, Ndas_3272.
(6) New starting compound: 2-Oxobutanoate <=> (S)-2-Aceto-2-hydroxybutanoate. Pyruvate + 2-Oxobutanoate <=> (S)-2-Aceto-2-hydroxybutanoate + CO2 (R08648, EC 2.2.1.6). Catalysed by acetolactate synthase I/II/III large subunit: Ndas_0171, Ndas_0915; acetolactate synthase I/III small subunit: Ndas_0172.
(7) (S)-2-Aceto-2-hydroxybutanoate <=> (R)-3-Hydroxy-3-methyl-2-oxopentanoate (R05069, EC 1.1.1.86). Catalysed by ketol-acid reductoisomerase: Ndas_0173.
(8) (R)-3-Hydroxy-3-methyl-2-oxopentanoate <=> (R)-2,3-Dihydroxy-3-methylpentanoate. (R)-2,3-Dihydroxy-3-methylpentanoate + NADP+ <=> (R)-3-Hydroxy-3-methyl-2-oxopentanoate + NADPH + H+ (R05068, EC 1.1.1.86). Catalysed by ketol-acid reductoisomerase: Ndas_0173.
(9) (R)-2,3-Dihydroxy-3-methylpentanoate <=> (S)-3-Methyl-2-oxopentanoic acid. (R)-2,3-Dihydroxy-3-methylpentanoate <=> (S)-3-Methyl-2-oxopentanoic acid + H2O (R05070, EC 4.2.1.9). Catalysed by dihydroxy-acid dehydratase: Ndas_3418.
(10) (S)-3-Methyl-2-oxopentanoic acid <=> L-Isoleucine. L-Isoleucine + 2-Oxoglutarate <=> (S)-3-Methyl-2-oxopentanoic acid + L-Glutamate (R02199, EC 2.6.1.42). Catalysed by branched-chain amino acid aminotransferase: Ndas_0176, Ndas_3272.

[Histidine biosynthesis, PRPP => histidine (module M00026, complete in this genome)]
(1) 5-Phospho-alpha-D-ribose 1-diphosphate <=> 1-(5-Phospho-D-ribosyl)-ATP. 1-(5-Phospho-D-ribosyl)-ATP + Diphosphate <=> ATP + 5-Phospho-alpha-D-ribose 1-diphosphate (R01071, EC 2.4.2.17). Catalysed by ATP phosphoribosyltransferase: Ndas_5380.
(2) 1-(5-Phospho-D-ribosyl)-ATP <=> Phosphoribosyl-AMP. 1-(5-Phospho-D-ribosyl)-ATP + H2O <=> Phosphoribosyl-AMP + Diphosphate (R04035, EC 3.6.1.31). Catalysed by phosphoribosyl-ATP pyrophosphohydrolase: Ndas_5379.
(3) Phosphoribosyl-AMP <=> 5-(5-Phospho-D-ribosylaminoformimino)-1-(5-phosphoribosyl)-imidazole-4-carboxamide. Phosphoribosyl-AMP + H2O <=> 5-(5-Phospho-D-ribosylaminoformimino)-1-(5-phosphoribosyl)-imidazole-4-carboxamide (R04037, EC 3.5.4.19). Catalysed by phosphoribosyl-AMP cyclohydrolase: Ndas_3181.
(4) 5-(5-Phospho-D-ribosylaminoformimino)-1-(5-phosphoribosyl)-imidazole-4-carboxamide <=> N-(5'-Phospho-D-1'-ribulosylformimino)-5-amino-1-(5''-phospho-D-ribosyl)-4-imidazolecarboxamide (R04640, EC 5.3.1.16). Catalysed by phosphoribosyl isomerase A: Ndas_3187.
(5) N-(5'-Phospho-D-1'-ribulosylformimino)-5-amino-1-(5''-phospho-D-ribosyl)-4-imidazolecarboxamide <=> D-erythro-1-(Imidazol-4-yl)glycerol 3-phosphate. N-(5'-Phospho-D-1'-ribulosylformimino)-5-amino-1-(5''-phospho-D-ribosyl)-4-imidazolecarboxamide + L-Glutamine <=> D-erythro-1-(Imidazol-4-yl)glycerol 3-phosphate + 1-(5'-Phosphoribosyl)-5-amino-4-imidazolecarboxamide + L-Glutamate (R04558, EC 4.3.2.10). Catalysed by imidazole glycerol-phosphate synthase subunit HisF: Ndas_3186; imidazole glycerol-phosphate synthase subunit HisH: Ndas_3188.
(6) D-erythro-1-(Imidazol-4-yl)glycerol 3-phosphate <=> 3-(Imidazol-4-yl)-2-oxopropyl phosphate. D-erythro-1-(Imidazol-4-yl)glycerol 3-phosphate <=> 3-(Imidazol-4-yl)-2-oxopropyl phosphate + H2O (R03457, EC 4.2.1.19). Catalysed by imidazoleglycerol-phosphate dehydratase: Ndas_3190.
(7) 3-(Imidazol-4-yl)-2-oxopropyl phosphate <=> L-Histidinol phosphate. L-Histidinol phosphate + 2-Oxoglutarate <=> 3-(Imidazol-4-yl)-2-oxopropyl phosphate + L-Glutamate (R03243, EC 2.6.1.9). Catalysed by histidinol-phosphate aminotransferase: Ndas_3191, Ndas_3433, Ndas_4642.
(8) L-Histidinol phosphate <=> L-Histidinol. L-Histidinol phosphate + H2O <=> L-Histidinol + Orthophosphate (R03013, EC 3.1.3.15). Catalysed by histidinol-phosphatase: Ndas_1992, Ndas_3789.
(9) L-Histidinol <=> L-Histidinal. L-Histidinol + NAD+ <=> L-Histidinal + NADH + H+ (R03012, EC 1.1.1.23). Catalysed by histidinol dehydrogenase: Ndas_3192.
(10) L-Histidinal <=> L-Histidine. L-Histidinal + H2O + NAD+ <=> L-Histidine + NADH + H+ (R01163, EC 1.1.1.23). Catalysed by histidinol dehydrogenase: Ndas_3192.

[Heme biosynthesis, plants and bacteria, glutamate => heme (module M00121, complete in this genome)]
(1) L-Glutamate <=> L-Glutamyl-tRNA(Glu). tRNA(Glu) + L-Glutamate + ATP <=> L-Glutamyl-tRNA(Glu) + Diphosphate + AMP (R05578, EC 6.1.1.17). Catalysed by glutamyl-tRNA synthetase: Ndas_0181.
(2) L-Glutamyl-tRNA(Glu) <=> (S)-4-Amino-5-oxopentanoate. L-Glutamyl-tRNA(Glu) + NADPH + H+ <=> (S)-4-Amino-5-oxopentanoate + tRNA(Glu) + NADP+ (R04109, EC 1.2.1.70). Catalysed by glutamyl-tRNA reductase: Ndas_4372.
(3) (S)-4-Amino-5-oxopentanoate <=> 5-Aminolevulinate. 5-Aminolevulinate <=> (S)-4-Amino-5-oxopentanoate (R02272, EC 5.4.3.8). Catalysed by glutamate-1-semialdehyde 2,1-aminomutase: Ndas_4359.
(4) 5-Aminolevulinate <=> Porphobilinogen. 2 5-Aminolevulinate <=> Porphobilinogen + 2 H2O (R00036, EC 4.2.1.24). Catalysed by porphobilinogen synthase: Ndas_4369.
(5) Porphobilinogen <=> Hydroxymethylbilane. 4 Porphobilinogen + H2O <=> Hydroxymethylbilane + 4 Ammonia (R00084, EC 2.5.1.61). Catalysed by hydroxymethylbilane synthase: Ndas_4371.
(6) Hydroxymethylbilane <=> Uroporphyrinogen III. Hydroxymethylbilane <=> Uroporphyrinogen III + H2O (R03165, EC 4.2.1.75). Catalysed by uroporphyrinogen-III synthase: Ndas_2178; uroporphyrinogen III methyltransferase / synthase: Ndas_4370.
(7) Uroporphyrinogen III <=> Coproporphyrinogen III. Uroporphyrinogen III <=> Coproporphyrinogen III + 4 CO2 (R03197, EC 4.1.1.37). Catalysed by uroporphyrinogen decarboxylase: Ndas_2830.
(8) Coproporphyrinogen III <=> Protoporphyrinogen IX. Coproporphyrinogen III + 2 S-Adenosyl-L-methionine <=> Protoporphyrinogen IX + 2 CO2 + 2 L-Methionine + 2 5'-Deoxyadenosine (R06895, EC 1.3.98.3). Catalysed by oxygen-independent coproporphyrinogen III oxidase: Ndas_4104.
(9) Protoporphyrinogen IX <=> Protoporphyrin. Protoporphyrinogen IX + 3 Oxygen <=> Protoporphyrin + 3 Hydrogen peroxide (R03222, EC 1.3.3.4). Catalysed by protoporphyrinogen/coproporphyrinogen III oxidase: Ndas_1454, Ndas_2828.
(10) Protoporphyrin <=> Heme. Protoporphyrin + Fe2+ <=> Heme + 2 H+ (R00310, EC 4.98.1.1). Catalysed by protoporphyrin/coproporphyrin ferrochelatase: Ndas_2889.

[C5 isoprenoid biosynthesis, non-mevalonate pathway (module M00096, complete in this genome)]
(1) D-Glyceraldehyde 3-phosphate + Pyruvate <=> 1-Deoxy-D-xylulose 5-phosphate. Pyruvate + D-Glyceraldehyde 3-phosphate <=> 1-Deoxy-D-xylulose 5-phosphate + CO2 (R05636, EC 2.2.1.7). Catalysed by 1-deoxy-D-xylulose-5-phosphate synthase: Ndas_2848.
(2) 1-Deoxy-D-xylulose 5-phosphate <=> 2-C-Methyl-D-erythritol 4-phosphate. 2-C-Methyl-D-erythritol 4-phosphate + NADP+ <=> 1-Deoxy-D-xylulose 5-phosphate + NADPH + H+ (R05688, EC 1.1.1.267). Catalysed by 1-deoxy-D-xylulose-5-phosphate reductoisomerase: Ndas_3625.
(3) 2-C-Methyl-D-erythritol 4-phosphate <=> 4-(Cytidine 5'-diphospho)-2-C-methyl-D-erythritol. 2-C-Methyl-D-erythritol 4-phosphate + CTP <=> 4-(Cytidine 5'-diphospho)-2-C-methyl-D-erythritol + Diphosphate (R05633, EC 2.7.7.60). Catalysed by 2-C-methyl-D-erythritol 4-phosphate cytidylyltransferase: Ndas_3872.
(4) 4-(Cytidine 5'-diphospho)-2-C-methyl-D-erythritol <=> 2-Phospho-4-(cytidine 5'-diphospho)-2-C-methyl-D-erythritol. 4-(Cytidine 5'-diphospho)-2-C-methyl-D-erythritol + ATP <=> 2-Phospho-4-(cytidine 5'-diphospho)-2-C-methyl-D-erythritol + ADP (R05634, EC 2.7.1.148). Catalysed by 4-diphosphocytidyl-2-C-methyl-D-erythritol kinase: Ndas_4004.
(5) 2-Phospho-4-(cytidine 5'-diphospho)-2-C-methyl-D-erythritol <=> 2-C-Methyl-D-erythritol 2,4-cyclodiphosphate. 2-Phospho-4-(cytidine 5'-diphospho)-2-C-methyl-D-erythritol <=> 2-C-Methyl-D-erythritol 2,4-cyclodiphosphate + CMP (R05637, EC 4.6.1.12). Catalysed by 2-C-methyl-D-erythritol 2,4-cyclodiphosphate synthase: Ndas_4318.
(6) 2-C-Methyl-D-erythritol 2,4-cyclodiphosphate <=> 1-Hydroxy-2-methyl-2-butenyl 4-diphosphate. 2-C-Methyl-D-erythritol 2,4-cyclodiphosphate + 2 Reduced ferredoxin <=> 1-Hydroxy-2-methyl-2-butenyl 4-diphosphate + H2O + 2 Oxidized ferredoxin (R08689, EC 1.17.7.1). Catalysed by (E)-4-hydroxy-3-methylbut-2-enyl-diphosphate synthase: Ndas_3623. Alternatively: 1-Hydroxy-2-methyl-2-butenyl 4-diphosphate + H2O + Oxidized flavodoxin <=> 2-C-Methyl-D-erythritol 2,4-cyclodiphosphate + Reduced flavodoxin (R10859, EC 1.17.7.3). Catalysed by (E)-4-hydroxy-3-methylbut-2-enyl-diphosphate synthase: Ndas_3623.
(7) 1-Hydroxy-2-methyl-2-butenyl 4-diphosphate <=> Isopentenyl diphosphate. 1-Hydroxy-2-methyl-2-butenyl 4-diphosphate + 2 Reduced ferredoxin + 2 H+ <=> Isopentenyl diphosphate + 2 Oxidized ferredoxin + H2O (R05884, EC 1.17.7.4). Catalysed by 4-hydroxy-3-methylbut-2-en-1-yl diphosphate reductase: Ndas_0119.
(8) Isopentenyl diphosphate <=> Dimethylallyl diphosphate (R01123, EC 5.3.3.2). Catalysed by isopentenyl-diphosphate Delta-isomerase: Ndas_2618, Ndas_4870.

[Siroheme biosynthesis, glutamyl-tRNA => siroheme (module M00846, complete in this genome)]
(1) L-Glutamyl-tRNA(Glu) <=> (S)-4-Amino-5-oxopentanoate. Reaction R04109 (Ndas_4372), as in step 2 of module M00121.
(2) (S)-4-Amino-5-oxopentanoate <=> 5-Aminolevulinate. Reaction R02272 (Ndas_4359), as in step 3 of module M00121.
(3) 5-Aminolevulinate <=> Porphobilinogen. Reaction R00036 (Ndas_4369), as in step 4 of module M00121.
(4) Porphobilinogen <=> Hydroxymethylbilane. Reaction R00084 (Ndas_4371), as in step 5 of module M00121.
(5) Hydroxymethylbilane <=> Uroporphyrinogen III. Reaction R03165 (Ndas_2178, Ndas_4370), as in step 6 of module M00121.
(6) Uroporphyrinogen III <=> Precorrin 2. 2 S-Adenosyl-L-methionine + Uroporphyrinogen III <=> 2 S-Adenosyl-L-homocysteine + Precorrin 2 (R03194, EC 2.1.1.107). Catalysed by uroporphyrin-III C-methyltransferase / precorrin-2 dehydrogenase / sirohydrochlorin ferrochelatase: Ndas_3431; uroporphyrinogen III methyltransferase / synthase: Ndas_4370.
(7) Precorrin 2 <=> Sirohydrochlorin. Precorrin 2 + NAD+ <=> Sirohydrochlorin + NADH + H+ (R03947, EC 1.3.1.76). Catalysed by uroporphyrin-III C-methyltransferase / precorrin-2 dehydrogenase / sirohydrochlorin ferrochelatase: Ndas_3431.
(8) Sirohydrochlorin <=> Siroheme. Siroheme + 2 H+ <=> Fe2+ + Sirohydrochlorin (R02864, EC 4.99.1.4). Catalysed by uroporphyrin-III C-methyltransferase / precorrin-2 dehydrogenase / sirohydrochlorin ferrochelatase: Ndas_3431.

[Tryptophan biosynthesis, chorismate => tryptophan (module M00023, complete in this genome)]
(1) Chorismate <=> Anthranilate. Chorismate + Ammonia <=> Anthranilate + Pyruvate + H2O (R00985, EC 4.1.3.27). Catalysed by anthranilate synthase: Ndas_1439. Alternatively: Chorismate + L-Glutamine <=> Anthranilate + Pyruvate + L-Glutamate (R00986, EC 4.1.3.27). Catalysed by anthranilate synthase: Ndas_1439.
(2) Anthranilate <=> N-(5-Phospho-D-ribosyl)anthranilate. N-(5-Phospho-D-ribosyl)anthranilate + Diphosphate <=> Anthranilate + 5-Phospho-alpha-D-ribose 1-diphosphate (R01073, EC 2.4.2.18). Catalysed by anthranilate phosphoribosyltransferase: Ndas_3137.
(3) N-(5-Phospho-D-ribosyl)anthranilate <=> 1-(2-Carboxyphenylamino)-1-deoxy-D-ribulose 5-phosphate (R03509, EC 5.3.1.24). Catalysed by phosphoribosyl isomerase A: Ndas_3187.
(4) 1-(2-Carboxyphenylamino)-1-deoxy-D-ribulose 5-phosphate <=> Indoleglycerol phosphate. 1-(2-Carboxyphenylamino)-1-deoxy-D-ribulose 5-phosphate <=> Indoleglycerol phosphate + CO2 + H2O (R03508, EC 4.1.1.48). Catalysed by indole-3-glycerol phosphate synthase: Ndas_3175.
(5) Indoleglycerol phosphate <=> L-Tryptophan. L-Serine + Indoleglycerol phosphate <=> L-Tryptophan + D-Glyceraldehyde 3-phosphate + H2O (R02722, EC 4.2.1.20). Catalysed by tryptophan synthase alpha chain: Ndas_3173; tryptophan synthase beta chain: Ndas_3174.

[Glyoxylate cycle (module M00012, complete in this genome)]
(1) Acetyl-CoA + Oxaloacetate <=> Citrate. Citrate + CoA <=> Acetyl-CoA + H2O + Oxaloacetate (R00351, EC 2.3.3.1). Catalysed by citrate synthase: Ndas_4410.
(2) Citrate <=> cis-Aconitate. Citrate <=> cis-Aconitate + H2O (R01325, EC 4.2.1.3). Catalysed by aconitate hydratase A / 2-methylisocitrate dehydratase: Ndas_0999, Ndas_2866, Ndas_4932.
(3) cis-Aconitate <=> Isocitrate. Isocitrate <=> cis-Aconitate + H2O (R01900, EC 4.2.1.3). Catalysed by aconitate hydratase A / 2-methylisocitrate dehydratase: Ndas_0999, Ndas_2866, Ndas_4932.
(4) Isocitrate <=> Glyoxylate. Isocitrate <=> Succinate + Glyoxylate (R00479, EC 4.1.3.1). Catalysed by isocitrate/methylisocitrate lyase: Ndas_1429.
(5) Acetyl-CoA + Glyoxylate <=> (S)-Malate. (S)-Malate + CoA <=> Acetyl-CoA + H2O + Glyoxylate (R00472, EC 2.3.3.9). Catalysed by malate synthase: Ndas_0683.
(6) (S)-Malate <=> Oxaloacetate. (S)-Malate + NAD+ <=> Oxaloacetate + NADH + H+ (R00342, EC 1.1.1.37). Catalysed by malate dehydrogenase: Ndas_0774.

[Threonine biosynthesis, aspartate => homoserine => threonine (module M00018, complete in this genome)]
(1) L-Aspartate <=> 4-Phospho-L-aspartate. ATP + L-Aspartate <=> ADP + 4-Phospho-L-aspartate (R00480, EC 2.7.2.4). Catalysed by aspartate kinase: Ndas_4813.
(2) 4-Phospho-L-aspartate <=> L-Aspartate 4-semialdehyde. L-Aspartate 4-semialdehyde + Orthophosphate + NADP+ <=> 4-Phospho-L-aspartate + NADPH + H+ (R02291, EC 1.2.1.11). Catalysed by aspartate-semialdehyde dehydrogenase: Ndas_4812.
(3) L-Aspartate 4-semialdehyde <=> L-Homoserine. L-Homoserine + NAD+ <=> L-Aspartate 4-semialdehyde + NADH + H+ (R01773, EC 1.1.1.3). Catalysed by homoserine dehydrogenase: Ndas_0318. Alternatively: L-Homoserine + NADP+ <=> L-Aspartate 4-semialdehyde + NADPH + H+ (R01775, EC 1.1.1.3). Catalysed by homoserine dehydrogenase: Ndas_0318.
(4) L-Homoserine <=> O-Phospho-L-homoserine. ATP + L-Homoserine <=> ADP + O-Phospho-L-homoserine (R01771, EC 2.7.1.39). Catalysed by homoserine kinase: Ndas_0320.
(5) O-Phospho-L-homoserine <=> L-Threonine. O-Phospho-L-homoserine + H2O <=> L-Threonine + Orthophosphate (R01466, EC 4.2.3.1). Catalysed by threonine synthase: Ndas_0319, Ndas_4205.

[Lycopene biosynthesis, geranylgeranyl-PP => lycopene (module M00097, complete in this genome)]
(1) Geranylgeranyl diphosphate <=> Prephytoene diphosphate. 2 Geranylgeranyl diphosphate <=> Diphosphate + Prephytoene diphosphate (R02065, EC 2.5.1.32). Catalysed by 15-cis-phytoene synthase: Ndas_3572.
(2) Prephytoene diphosphate <=> 15-cis-Phytoene. Prephytoene diphosphate <=> Diphosphate + 15-cis-Phytoene (R04218, EC 2.5.1.32). Catalysed by 15-cis-phytoene synthase: Ndas_3572.
(3) 15-cis-Phytoene <=> 15,9'-dicis-Phytofluene. Reaction R09653. No gene is listed for this step.
(4) 15,9'-dicis-Phytofluene <=> 9,15,9'-tricis-zeta-Carotene. Reaction R09654. No gene is listed for this step.
(5) 9,15,9'-tricis-zeta-Carotene <=> 9,9'-dicis-zeta-Carotene. Reaction R09655. No gene is listed for this step.
(6) 9,9'-dicis-zeta-Carotene <=> 7,9,9'-tricis-Neurosporene. Reaction R09656. No gene is listed for this step.
(7) 7,9,9'-tricis-Neurosporene <=> 7,9,7',9'-tetracis-Lycopene. Reaction R09658. No gene is listed for this step.
(8) 7,9,7',9'-tetracis-Lycopene <=> Lycopene. Reaction R07512. No gene is listed for this step.
(9) From the product of step 2: 15-cis-Phytoene <=> all-trans-Phytofluene. 15-cis-Phytoene + Acceptor <=> all-trans-Phytofluene + Reduced acceptor (R09692, EC 1.3.99.28, 1.3.99.29, 1.3.99.31). Catalysed by phytoene desaturase: Ndas_3573.
(10) all-trans-Phytofluene <=> all-trans-zeta-Carotene. all-trans-Phytofluene + Acceptor <=> all-trans-zeta-Carotene + Reduced acceptor (R04787, EC 1.3.99.28, 1.3.99.29, 1.3.99.31). Catalysed by phytoene desaturase: Ndas_3573.
(11) all-trans-zeta-Carotene <=> all-trans-Neurosporene. all-trans-zeta-Carotene + Reduced acceptor + Oxygen <=> all-trans-Neurosporene + 2 H2O + Acceptor (R04798, EC 1.3.99.26, 1.3.99.28, 1.3.99.31). Catalysed by phytoene desaturase: Ndas_3573.
(12) all-trans-Neurosporene <=> Lycopene. all-trans-Neurosporene + Reduced acceptor + Oxygen <=> Lycopene + Acceptor + 2 H2O (R04800, EC 1.3.99.26, 1.3.99.31). Catalysed by phytoene desaturase: Ndas_3573.

[Ornithine-ammonia cycle (module M00978, complete in this genome)]
(1) Ammonia <=> L-Glutamine. ATP + L-Glutamate + Ammonia <=> ADP + Orthophosphate + L-Glutamine (R00253, EC 6.3.1.2). Catalysed by glutamine synthetase: Ndas_0924, Ndas_0932.
(2) L-Glutamine <=> Carbamoyl phosphate. 2 ATP + L-Glutamine + HCO3- + H2O <=> 2 ADP + Orthophosphate + L-Glutamate + Carbamoyl phosphate (R00575, EC 6.3.5.5). Catalysed by carbamoyl-phosphate synthase large subunit: Ndas_3102, Ndas_3289; carbamoyl-phosphate synthase small subunit: Ndas_3103.
(3) Carbamoyl phosphate <=> L-Citrulline. Carbamoyl phosphate + L-Ornithine <=> Orthophosphate + L-Citrulline (R01398, EC 2.1.3.3). Catalysed by ornithine carbamoyltransferase: Ndas_3057.
(4) L-Citrulline <=> N-(L-Arginino)succinate. ATP + L-Citrulline + L-Aspartate <=> AMP + Diphosphate + N-(L-Arginino)succinate (R01954, EC 6.3.4.5). Catalysed by argininosuccinate synthase: Ndas_3484.
(5) N-(L-Arginino)succinate <=> L-Arginine. N-(L-Arginino)succinate <=> Fumarate + L-Arginine (R01086, EC 4.3.2.1). Catalysed by argininosuccinate lyase: Ndas_3055.
(6) L-Arginine <=> CO2 + Ammonia. L-Arginine + 2 H2O <=> L-Ornithine + CO2 + 2 Ammonia (R13308, EC 3.5.3.27). Catalysed by arginine dihydrolase: Ndas_2244.

[Pantothenate biosynthesis, valine/L-aspartate => pantothenate (module M00119, complete in this genome)]
(1) L-Valine <=> 3-Methyl-2-oxobutanoic acid. Reaction R01214 (Ndas_0176, Ndas_3272), as in step 5 of module M00019.
(2) 3-Methyl-2-oxobutanoic acid <=> 2-Dehydropantoate. 5,10-Methylenetetrahydrofolate + 3-Methyl-2-oxobutanoic acid + H2O <=> Tetrahydrofolate + 2-Dehydropantoate (R01226, EC 2.1.2.11). Catalysed by 3-methyl-2-oxobutanoate hydroxymethyltransferase: Ndas_3205.
(3) 2-Dehydropantoate <=> (R)-Pantoate. (R)-Pantoate + NADP+ <=> 2-Dehydropantoate + NADPH + H+ (R02472, EC 1.1.1.169). Catalysed by 2-dehydropantoate 2-reductase: Ndas_1981, Ndas_2408, Ndas_4110.
(4) New starting compound: L-Aspartate <=> beta-Alanine. L-Aspartate <=> beta-Alanine + CO2 (R00489, EC 4.1.1.11). Catalysed by aspartate 1-decarboxylase: Ndas_1519.
(5) (R)-Pantoate + beta-Alanine <=> Pantothenate. ATP + (R)-Pantoate + beta-Alanine <=> AMP + Diphosphate + Pantothenate (R02473, EC 6.3.2.1). Catalysed by pantoate--beta-alanine ligase: Ndas_4981.

[Deferoxamine biosynthesis, lysine => deferoxamine E/B (module M01053, complete in this genome)]
(1) L-Lysine <=> Cadaverine. L-Lysine <=> Cadaverine + CO2 (R00462, EC 4.1.1.18). Catalysed by lysine decarboxylase: Ndas_1074.
(2) Cadaverine => N-Hydroxycadaverine. Cadaverine + FADH2 + Oxygen <=> N-Hydroxycadaverine + FAD + H2O (R13598, EC 1.14.13.-). Catalysed by putrescine/cadaverine/1,3-diaminopropane N-hydroxylase: Ndas_1073.
(3) N-Hydroxycadaverine => N1-Hydroxy-N1-succinylcadaverine. N-Hydroxycadaverine + Succinyl-CoA <=> N1-Hydroxy-N1-succinylcadaverine + CoA (R13599, EC 2.3.1.-). Catalysed by hydroxycadaverine acyltransferase: Ndas_1072.
(4) N1-Hydroxy-N1-succinylcadaverine => Desferrioxamine G1. 3 N1-Hydroxy-N1-succinylcadaverine + ATP <=> Desferrioxamine G1 + Diphosphate + AMP + H2O (R13601, EC 6.3.2.-). Catalysed by desferrioxamine E synthetase: Ndas_1071.
(5) Desferrioxamine G1 => Desferrioxamine E. Desferrioxamine G1 + ATP <=> Desferrioxamine E + Diphosphate + AMP (R13602, EC 2.3.1.-). Catalysed by desferrioxamine E synthetase: Ndas_1071.
(6) From the product of step 2: N-Hydroxycadaverine => N-Hydroxy-N-acetylcadaverine. N-Hydroxycadaverine + Acetyl-CoA <=> N-Hydroxy-N-acetylcadaverine + CoA (R13600). Catalysed by hydroxycadaverine acyltransferase: Ndas_1072.
(7) N-Hydroxy-N-acetylcadaverine + N1-Hydroxy-N1-succinylcadaverine => Deferoxamine. Reaction R13603. No gene is listed for this step.

[Leucine biosynthesis, 2-oxoisovalerate => 2-oxoisocaproate (module M00432, complete in this genome)]
(1) 3-Methyl-2-oxobutanoic acid + Acetyl-CoA <=> alpha-Isopropylmalate. alpha-Isopropylmalate + CoA <=> Acetyl-CoA + 3-Methyl-2-oxobutanoic acid + H2O (R01213, EC 2.3.3.13). Catalysed by 2-isopropylmalate synthase: Ndas_0177, Ndas_0726.
(2) alpha-Isopropylmalate <=> (2R,3S)-3-Isopropylmalate. alpha-Isopropylmalate <=> 2-Isopropylmaleate + H2O (R03968, EC 4.2.1.33). Catalysed by 3-isopropylmalate/(R)-2-methylmalate dehydratase large subunit: Ndas_0185; 3-isopropylmalate/(R)-2-methylmalate dehydratase small subunit: Ndas_0186. Then: (2R,3S)-3-Isopropylmalate <=> 2-Isopropylmaleate + H2O (R04001, EC 4.2.1.33). Catalysed by 3-isopropylmalate/(R)-2-methylmalate dehydratase large subunit: Ndas_0185; 3-isopropylmalate/(R)-2-methylmalate dehydratase small subunit: Ndas_0186.
(3) (2R,3S)-3-Isopropylmalate => 4-Methyl-2-oxopentanoate. (2R,3S)-3-Isopropylmalate + NAD+ <=> (2S)-2-Isopropyl-3-oxosuccinate + NADH + H+ (R04426, EC 1.1.1.85). Catalysed by 3-isopropylmalate dehydrogenase: Ndas_0175. Then: 4-Methyl-2-oxopentanoate + CO2 <=> (2S)-2-Isopropyl-3-oxosuccinate (R01652). Non-enzymatic.

[C10-C20 isoprenoid biosynthesis, bacteria (module M00364, complete in this genome)]
(1) Dimethylallyl diphosphate + Isopentenyl diphosphate <=> Geranyl diphosphate. Dimethylallyl diphosphate + Isopentenyl diphosphate <=> Diphosphate + Geranyl diphosphate (R01658, EC 2.5.1.1). Catalysed by geranylgeranyl diphosphate synthase, type I: Ndas_3110, Ndas_3476, Ndas_3574.
(2) Geranyl diphosphate + Isopentenyl diphosphate <=> trans,trans-Farnesyl diphosphate. Geranyl diphosphate + Isopentenyl diphosphate <=> Diphosphate + trans,trans-Farnesyl diphosphate (R02003, EC 2.5.1.10). Catalysed by geranylgeranyl diphosphate synthase, type I: Ndas_3110, Ndas_3476, Ndas_3574.
(3) trans,trans-Farnesyl diphosphate + Isopentenyl diphosphate <=> Geranylgeranyl diphosphate. trans,trans-Farnesyl diphosphate + Isopentenyl diphosphate <=> Diphosphate + Geranylgeranyl diphosphate (R02061, EC 2.5.1.29). Catalysed by geranylgeranyl diphosphate synthase, type I: Ndas_3110, Ndas_3476, Ndas_3574.

[Lysine biosynthesis, DAP aminotransferase pathway, aspartate => lysine (module M00527, partly present)]
(1) L-Aspartate <=> 4-Phospho-L-aspartate. Reaction R00480 (Ndas_4813), as in step 1 of module M00018.
(2) 4-Phospho-L-aspartate <=> L-Aspartate 4-semialdehyde. Reaction R02291 (Ndas_4812), as in step 2 of module M00018.
(3) L-Aspartate 4-semialdehyde <=> (2S,4S)-4-Hydroxy-2,3,4,5-tetrahydrodipicolinate. L-Aspartate 4-semialdehyde + Pyruvate <=> (2S,4S)-4-Hydroxy-2,3,4,5-tetrahydrodipicolinate + H2O (R10147, EC 4.3.3.7). Catalysed by 4-hydroxy-tetrahydrodipicolinate synthase: Ndas_0646, Ndas_1901.
(4) (2S,4S)-4-Hydroxy-2,3,4,5-tetrahydrodipicolinate <=> 2,3,4,5-Tetrahydrodipicolinate. 2,3,4,5-Tetrahydrodipicolinate + NAD+ + H2O <=> (2S,4S)-4-Hydroxy-2,3,4,5-tetrahydrodipicolinate + NADH + H+ (R04198, EC 1.17.1.8). Catalysed by 4-hydroxy-tetrahydrodipicolinate reductase: Ndas_0641. Alternatively: 2,3,4,5-Tetrahydrodipicolinate + NADP+ + H2O <=> (2S,4S)-4-Hydroxy-2,3,4,5-tetrahydrodipicolinate + NADPH + H+ (R04199, EC 1.17.1.8). Catalysed by 4-hydroxy-tetrahydrodipicolinate reductase: Ndas_0641.
(5) 2,3,4,5-Tetrahydrodipicolinate <=> LL-2,6-Diaminoheptanedioate. Reaction R07613. No gene is listed for this step.
(6) LL-2,6-Diaminoheptanedioate <=> meso-2,6-Diaminoheptanedioate (R02735, EC 5.1.1.7). Catalysed by diaminopimelate epimerase: Ndas_0677.
(7) meso-2,6-Diaminoheptanedioate <=> L-Lysine. meso-2,6-Diaminoheptanedioate <=> L-Lysine + CO2 (R00451, EC 4.1.1.20). Catalysed by diaminopimelate decarboxylase: Ndas_0317.

[Menaquinone biosynthesis, chorismate (+ polyprenyl-PP) => menaquinol (module M00116, partly present)]
(1) Chorismate <=> Isochorismate (R01717, EC 5.4.4.2). Catalysed by isochorismate synthase: Ndas_1026; menaquinone-specific isochorismate synthase: Ndas_2562.
(2) Isochorismate <=> 2-Succinyl-5-enolpyruvyl-6-hydroxy-3-cyclohexene-1-carboxylate. Isochorismate + 2-Oxoglutarate <=> 2-Succinyl-5-enolpyruvyl-6-hydroxy-3-cyclohexene-1-carboxylate + CO2 (R08165, EC 2.2.1.9). Catalysed by 2-succinyl-5-enolpyruvyl-6-hydroxy-3-cyclohexene-1-carboxylate synthase: Ndas_2565.
(3) 2-Succinyl-5-enolpyruvyl-6-hydroxy-3-cyclohexene-1-carboxylate <=> (1R,6R)-6-Hydroxy-2-succinylcyclohexa-2,4-diene-1-carboxylate. Reaction R08166. No gene is listed for this step.
(4) (1R,6R)-6-Hydroxy-2-succinylcyclohexa-2,4-diene-1-carboxylate <=> 2-Succinylbenzoate. 2-Succinylbenzoate + H2O <=> (1R,6R)-6-Hydroxy-2-succinylcyclohexa-2,4-diene-1-carboxylate (R04031, EC 4.2.1.113). Catalysed by o-succinylbenzoate synthase: Ndas_0621, Ndas_2566.
(5) 2-Succinylbenzoate <=> 2-Succinylbenzoyl-CoA. ATP + 2-Succinylbenzoate + CoA <=> AMP + Diphosphate + 2-Succinylbenzoyl-CoA (R04030, EC 6.2.1.26). Catalysed by o-succinylbenzoate---CoA ligase: Ndas_2568.
(6) 2-Succinylbenzoyl-CoA <=> 1,4-Dihydroxy-2-naphthoyl-CoA. 2-Succinylbenzoyl-CoA <=> 1,4-Dihydroxy-2-naphthoyl-CoA + H2O (R07263, EC 4.1.3.36). Catalysed by naphthoate synthase: Ndas_2567.
(7) 1,4-Dihydroxy-2-naphthoyl-CoA <=> 1,4-Dihydroxy-2-naphthoate. Reaction R07262. No gene is listed for this step.
(8) 1,4-Dihydroxy-2-naphthoate + all-trans-Polyprenyl diphosphate <=> Demethylmenaquinol. all-trans-Polyprenyl diphosphate + 1,4-Dihydroxy-2-naphthoate <=> Demethylmenaquinol + Diphosphate + CO2 (R10757, EC 2.5.1.74). Catalysed by 1,4-dihydroxy-2-naphthoate polyprenyltransferase: Ndas_0643, Ndas_1453.
(9) Demethylmenaquinol <=> Menaquinol. Demethylmenaquinol + S-Adenosyl-L-methionine <=> Menaquinol + S-Adenosyl-L-homocysteine (R09736, EC 2.1.1.163). Catalysed by demethylmenaquinone methyltransferase / 2-methoxy-6-polyprenyl-1,4-benzoquinol methylase: Ndas_5051.

[Pyocyanine biosynthesis, chorismate => pyocyanine (module M00835, partly present)]
(1) Chorismate <=> 2-Amino-2-deoxyisochorismate. 2-Amino-2-deoxyisochorismate + L-Glutamate <=> Chorismate + L-Glutamine (R08956, EC 2.6.1.86). Catalysed by 2-amino-4-deoxychorismate synthase: Ndas_5031.
(2) 2-Amino-2-deoxyisochorismate <=> (5S,6S)-6-Amino-5-hydroxycyclohexa-1,3-diene-1-carboxylate. 2-Amino-2-deoxyisochorismate + H2O <=> (5S,6S)-6-Amino-5-hydroxycyclohexa-1,3-diene-1-carboxylate + Pyruvate (R11463, EC 3.3.2.15). Catalysed by trans-2,3-dihydro-3-hydroxyanthranilic acid synthase: Ndas_5030.
(3) (5S,6S)-6-Amino-5-hydroxycyclohexa-1,3-diene-1-carboxylate <=> (1R,6S)-6-Amino-5-oxocyclohex-2-ene-1-carboxylate (R09707, EC 5.3.3.17). Catalysed by trans-2,3-dihydro-3-hydroxyanthranilate isomerase: Ndas_5032.
(4) (1R,6S)-6-Amino-5-oxocyclohex-2-ene-1-carboxylate <=> (1R,5aS,6R)-4a-Hydroxy-1,4,4a,5,5a,6,9,10a-octahydrophenazine-1,6-dicarboxylate. 2 (1R,6S)-6-Amino-5-oxocyclohex-2-ene-1-carboxylate <=> (1R,5aS,6R)-4a-Hydroxy-1,4,4a,5,5a,6,9,10a-octahydrophenazine-1,6-dicarboxylate + H2O (R11568). Catalysed by phenazine biosynthesis protein: Ndas_5028.
(5) (1R,5aS,6R)-4a-Hydroxy-1,4,4a,5,5a,6,9,10a-octahydrophenazine-1,6-dicarboxylate <=> (1R,6R)-1,4,5,5a,6,9-Hexahydrophenazine-1,6-dicarboxylate. (1R,5aS,6R)-4a-Hydroxy-1,4,4a,5,5a,6,9,10a-octahydrophenazine-1,6-dicarboxylate <=> (1R,6R)-1,4,5,5a,6,9-Hexahydrophenazine-1,6-dicarboxylate + H2O (R11569). Catalysed by phenazine biosynthesis protein: Ndas_5028.
(6) (1R,6R)-1,4,5,5a,6,9-Hexahydrophenazine-1,6-dicarboxylate => (1R,10aS)-1,4,10,10a-Tetrahydrophenazine-1-carboxylate. (1R,6R)-1,4,5,5a,6,9-Hexahydrophenazine-1,6-dicarboxylate + Oxygen <=> (1R,10aS)-1,4,10,10a-Tetrahydrophenazine-1-carboxylate + Hydrogen peroxide + CO2 (R11570). Non-enzymatic.
(7) (1R,10aS)-1,4,10,10a-Tetrahydrophenazine-1-carboxylate <=> (10aS)-10,10a-Dihydrophenazine-1-carboxylate. (1R,10aS)-1,4,10,10a-Tetrahydrophenazine-1-carboxylate + Oxygen <=> (10aS)-10,10a-Dihydrophenazine-1-carboxylate + Hydrogen peroxide (R11491, EC 1.10.3.16). Catalysed by dihydrophenazinedicarboxylate synthase: Ndas_5033.
(8) (10aS)-10,10a-Dihydrophenazine-1-carboxylate <=> 5,10-Dihydrophenazine-1-carboxylate (R11576). Non-enzymatic.
(9) 5,10-Dihydrophenazine-1-carboxylate => Phenazine-1-carboxylate. 5,10-Dihydrophenazine-1-carboxylate + Oxygen <=> Phenazine-1-carboxylate + Hydrogen peroxide (R11577). Non-enzymatic.
(10) Phenazine-1-carboxylate <=> 5-Methylphenazine-1-carboxylate. Reaction R11533. No gene is listed for this step.
(11) 5-Methylphenazine-1-carboxylate <=> Pyocyanine. 5-Methylphenazine-1-carboxylate + NADH + Oxygen <=> Pyocyanine + NAD+ + CO2 + H2O (R11346, EC 1.14.13.218). Catalysed by 5-methylphenazine-1-carboxylate 1-monooxygenase: Ndas_5023.

[Shikimate pathway, phosphoenolpyruvate + erythrose-4P => chorismate (module M00022, partly present)]
(1) Phosphoenolpyruvate + D-Erythrose 4-phosphate <=> 2-Dehydro-3-deoxy-D-arabino-heptonate 7-phosphate. Phosphoenolpyruvate + D-Erythrose 4-phosphate + H2O <=> 2-Dehydro-3-deoxy-D-arabino-heptonate 7-phosphate + Orthophosphate (R01826, EC 2.5.1.54). Catalysed by 3-deoxy-7-phosphoheptulonate synthase: Ndas_0428, Ndas_1177, Ndas_1750, Ndas_5029; 3-deoxy-7-phosphoheptulonate synthase: Ndas_3123.
(2) 2-Dehydro-3-deoxy-D-arabino-heptonate 7-phosphate <=> 3-Dehydroquinate. 2-Dehydro-3-deoxy-D-arabino-heptonate 7-phosphate <=> 3-Dehydroquinate + Orthophosphate (R03083, EC 4.2.3.4). Catalysed by 3-dehydroquinate synthase: Ndas_0878.
(3) 3-Dehydroquinate <=> 3-Dehydroshikimate. 3-Dehydroquinate <=> 3-Dehydroshikimate + H2O (R03084, EC 4.2.1.10). Catalysed by 3-dehydroquinate dehydratase II: Ndas_1583.
(4) 3-Dehydroshikimate <=> Shikimate. Reaction R02413. No gene is listed for this step.
(5) Shikimate <=> Shikimate 3-phosphate. ATP + Shikimate <=> ADP + Shikimate 3-phosphate (R02412, EC 2.7.1.71). Catalysed by shikimate kinase: Ndas_0877.
(6) Shikimate 3-phosphate <=> 5-O-(1-Carboxyvinyl)-3-phosphoshikimate. Phosphoenolpyruvate + Shikimate 3-phosphate <=> Orthophosphate + 5-O-(1-Carboxyvinyl)-3-phosphoshikimate (R03460, EC 2.5.1.19). Catalysed by 3-phosphoshikimate 1-carboxyvinyltransferase: Ndas_3782.
(7) 5-O-(1-Carboxyvinyl)-3-phosphoshikimate <=> Chorismate. 5-O-(1-Carboxyvinyl)-3-phosphoshikimate <=> Chorismate + Orthophosphate (R01714, EC 4.2.3.5). Catalysed by chorismate synthase: Ndas_0876.

[Riboflavin biosynthesis, plants and bacteria, GTP => riboflavin/FMN/FAD (module M00125, partly present)]
(1) GTP <=> 2,5-Diamino-6-(5-phospho-D-ribosylamino)pyrimidin-4(3H)-one. GTP + 4 H2O <=> Formate + 2,5-Diamino-6-(5-phospho-D-ribosylamino)pyrimidin-4(3H)-one + 2 Orthophosphate (R00425, EC 3.5.4.25). Catalysed by 3,4-dihydroxy 2-butanone 4-phosphate synthase / GTP cyclohydrolase II: Ndas_0861.
